Reactions with no subsystem in Escherichia coli KTE202
Subsystem of AGORA2 Escherichia coli KTE202, a genome-scale metabolic model of Escherichia coli KTE202, version 2.01. It holds 39 reactions and 20 genes.

1. ATP synthase (four protons for one ATP), periplasmatic
   ADP [cytosol] + 4 H+ [periplasm] + phosphate [cytosol] → ATP [cytosol] + H2O [cytosol] + 3 H+ [cytosol]

2. cytochrome oxidase bd (ubiquinol-8: 2 protons), periplasmatic
   2 H+ [cytosol] + 0.5 O2 [cytosol] + Ubiquinol-8 [cytosol] → H2O [cytosol] + 2 H+ [periplasm] + Ubiquinone-8 [cytosol]

3. formate dehydrogenase (quinone-8: 2 protons), periplasmatic
   Formate [cytosol] + 3 H+ [cytosol] + Ubiquinone-8 [cytosol] → CO2 [cytosol] + 2 H+ [periplasm] + Ubiquinol-8 [cytosol]

4. FMNH2-dependent monooxygenase, EC 1.14.14.5
   Reduced FMN + Isethionic acid + O2 → FMN + glycolaldehyde + H2O + H+ + Sulfite  (cytosol)
   Genes: A15E_RS16080 or WP_000055959.1

5. FMNH2-dependent monooxygenase (methanesulfonate), EC 1.14.14.34, 1.14.14.5, 1.14.14.
   Reduced FMN + methanesulfonate + O2 → formaldehyde + FMN + H2O + H+ + Sulfite  (cytosol)
   Genes: WP_000055959.1 or A15E_RS16080

6. FMNH2-dependent monooxygenase (ethanesulfonate)
   ethanesulfonate + Reduced FMN + O2 → Acetaldehyde + FMN + H2O + H+ + Sulfite  (cytosol)
   Genes: WP_000055959.1 or A15E_RS16080

7. FMNH2-dependent monooxygenase (butanesulfonate), EC 1.14.14.5
   butanesulfonate + Reduced FMN + O2 → Butanal + FMN + H2O + H+ + Sulfite  (cytosol)
   Genes: WP_000055959.1 or A15E_RS16080

8. FMN-dependent monooxygenase (hexanesulfonate)
   Reduced FMN + hexanesulfonate + O2 → FMN + H2O + H+ + hexanal + Sulfite  (cytosol)
   Genes: WP_000055959.1 or A15E_RS16080

9. FMNH2-dependent monooxygenase (sulfoacetate)
   Reduced FMN + O2 + sulfoacetate → FMN + glyoxylate + H2O + H+ + Sulfite  (cytosol)
   Genes: A15E_RS16080 or WP_000055959.1

10. Fe2 NAD oxidoreductase
   2 Fe2+ + H+ + NAD+ ⇌ 2 Fe3+ + NADH  (cytosol)
   Genes: A15E_RS16705

11. bio1
   0.0030965 10-Formyltetrahydrofolate + 0.0030965 2-Demethylmenaquinone 8 + 0.0030965 5-Methyltetrahydrofolate + 0.0030965 acyl carrier protein + 0.025011 Peptidoglycan polymer (n subunits) + 0.0030965 Adenosylcobalamin + 0.42793 L-alanine + 0.0030965 S-Adenosyl-L-methionine + 0.2467 L-arginine + 0.20083 L-asparagine + 0.20083 L-aspartate + 40.1102 ATP + 0.0030965 calcium(2+) + 0.0030965 Chloride + 0.010648 cardiolipin (tetraoctadecanoyl, n-C18:0) + 0.010648 cardiolipin (14-methyl-hexadecanoyl, anteiso-C17) + 0.010648 cardiolipin (15-methyl-hexadecanoyl, iso-C17) + 0.0030965 CoA + 0.0030965 Co2+ + 0.025011 core oligosaccharide lipid A + 0.084104 CTP + 0.0030965 Cu2+ + 0.076147 L-cysteine + 0.015732 dATP + 0.016309 dCTP + 0.016309 dGTP + DNA replication + 0.02504 dTDP-L-rhamnose + 0.015732 dTTP + 0.0030965 FAD + 0.0030965 Fe2+ + 0.0030965 Fe3+ + 0.21909 L-glutamine + 0.21909 L-glutamate + 0.50987 Glycine + 0.0030965 Reduced glutathione + 0.13541 GTP + 35.5403 H2O + 0.079264 L-histidine + 0.2418 L-isoleucine + 0.0030965 potassium + 0.02504 KDO(2)-lipid IV(A) with laurate + 0.37539 L-leucine + 0.28544 L-lysine + 0.1278 L-methionine + 0.0030965 magnesium + 0.0030965 Mn2+ + 0.0030965 Menaquinone 8 + 0.0030965 NAD+ + 0.0030965 NADP+ + 0.010648 phosphatidylethanolamine (dioctadecanoyl, n-C18:0) + 0.010648 Phosphatidylethanolamine (14-methyl-hexadecanoyl, anteiso-C17) + 0.010648 Phosphatidylethanolamine (15-methyl-hexadecanoyl, iso-C17) + 0.010648 Phosphatidylglycerol (dioctadecanoyl, n-C18:0) + 0.010648 Phosphatidylglycerol (14-methyl-hexadecanoyl, anteiso-C17) + 0.010648 Phosphatidylglycerol (15-methyl-hexadecanoyl, iso-C17) + 0.15452 L-phenylalanine + 0.0030965 Protoheme + 0.18435 L-proline + Protein biosynthesis + 0.0030965 Putrescine + 0.0030965 Pyridoxal 5-phosphate + 0.0030965 Ubiquinone-8 + 0.0030965 Riboflavin + RNA transcription + 0.17946 L-serine + 0.0030965 Siroheme + 0.0030965 sulfate + 0.0030965 Spermidine + 0.0030965 5,6,7,8-Tetrahydrofolate + 0.0030965 Thiamine diphosphate + 0.21107 L-threonine + 0.047202 L-tryptophan + 0.12068 L-tyrosine + 0.025011 Undecaprenyl diphosphate + 0.090832 UTP + 0.35223 L-valine + 0.0030965 Zinc → 0.025011 Peptidoglycan polymer (n-1 subunits) + 40 ADP + 0.0030965 apoprotein + Produced biomass + 0.0030965 Cobinamide + 0.0030965 5,6-Dimethylbenzimidazole + 40 H+ + 39.9969 phosphate + 0.4846 Diphosphate  (cytosol)

12. flavin reductase (NAD), EC 1.5.1.36, 1.5.1.41
   H+ + NADH + Riboflavin → NAD+ + Reduced riboflavin  (cytosol)
   Genes: A15E_RS18230

13. frdo, EC 1.18.1.2
   Reduced ferredoxin + NADP+ → Oxidized ferredoxin + H+ + NADPH  (cytosol)
   Genes: WP_001287010.1 or WP_000796330.1 or A15E_RS00420

14. hydrogen:ferredoxin oxidoreductase, EC 1.12.7.2
   Reduced ferredoxin → Oxidized ferredoxin + Hydrogen  (cytosol)

15. hydrogenase (ubiquinone-8: 2 protons), periplasmatic
   Hydrogen [cytosol] + 2 H+ [cytosol] + Ubiquinone-8 [cytosol] → 2 H+ [periplasm] + Ubiquinol-8 [cytosol]

16. Hydrogenase (menaquinone8: 2 protons), periplasmatic
   Hydrogen [cytosol] + 2 H+ [cytosol] + Menaquinone 8 [cytosol] → 2 H+ [periplasm] + Menaquinol 8 [cytosol]

17. Cytochrome oxidase, proton pump (Menaquinol), periplasmatic
   4 H+ [cytosol] + Menaquinol 8 [cytosol] + 0.5 O2 [cytosol] → H2O [cytosol] + 4 H+ [periplasm] + Menaquinone 8 [cytosol]

18. NADH dehydrogenase (menaquinone-8 & 0 protons), EC 1.6.5.3
   H+ + Menaquinone 8 + NADH → Menaquinol 8 + NAD+  (cytosol)
   Genes: WP_001295966.1 or A15E_RS15340

19. cytochrome oxidase bd (menaquinol-8: 2 protons), periplasmatic
   2 H+ [cytosol] + Menaquinol 8 [cytosol] + 0.5 O2 [cytosol] → H2O [cytosol] + 2 H+ [periplasm] + Menaquinone 8 [cytosol]

20. Dimethyl sulfoxide reductase (Menaquinol 8), EC 1.8.5.3
   Dimethyl sulfoxide + Menaquinol 8 → Dimethyl sulfide + H2O + Menaquinone 8  (cytosol)
   Genes: A15E_RS16265 and A15E_RS16260 and A15E_RS16270

21. Dimethyl sulfoxide reductase (Menaquinol), periplasmatic
   Dimethyl sulfoxide [periplasm] + Menaquinol 8 [cytosol] → Dimethyl sulfide [periplasm] + H2O [periplasm] + Menaquinone 8 [cytosol]

22. Ammonia-forming cytochrome c nitrite reductase, periplasmic (Menaquinol), periplasmatic
   2 H+ [periplasm] + 3 Menaquinol 8 [cytosol] + Nitrite [periplasm] → 2 H2O [periplasm] + 3 Menaquinone 8 [cytosol] + Ammonium [periplasm]

23. Nitrate reductase (Menaquinol-8), periplasmatic
   2 H+ [cytosol] + Menaquinol 8 [cytosol] + Nitrate [cytosol] → H2O [cytosol] + 2 H+ [periplasm] + Menaquinone 8 [cytosol] + Nitrite [cytosol]

24. Cytochrome c nitrite reductase, EC 1.7.2.2
   6 Ferricytochrome c + 2 H2O + Ammonium ⇌ 6 Ferrocytochrome C + 8 H+ + Nitrite  (cytosol)
   Genes: A15E_RS25745 or A15E_RS22975

25. Respiratory nitrate reductase, periplasmic (Menaquinol), periplasmatic
   Menaquinol 8 [cytosol] + Nitrate [periplasm] → H2O [periplasm] + Menaquinone 8 [cytosol] + Nitrite [periplasm]

26. Ammonia-forming cytochrome c nitrite reductase, periplasmic (Ubiquinol), periplasmatic
   2 H+ [periplasm] + Nitrite [periplasm] + 3 Ubiquinol-8 [cytosol] → 2 H2O [periplasm] + Ammonium [periplasm] + 3 Ubiquinone-8 [cytosol]

27. Trimethylamine N-oxide reductase (menaquinol 8), EC 1.6.6.9
   H+ + Menaquinol 8 + Trimethylamine N-oxide → H2O + Menaquinone 8 + trimethylamine  (cytosol)
   Genes: A15E_RS16270 and A15E_RS16265 and A15E_RS16260

28. Trimethylamine N-oxide reductase menaquinol 8 (extracellular) irreversible, periplasmatic
   H+ [periplasm] + Menaquinol 8 [cytosol] + Trimethylamine N-oxide [periplasm] → H2O [periplasm] + Menaquinone 8 [cytosol] + trimethylamine [periplasm]

29. Trimethylamine N-oxide reductase demethylmenaquinol 8 (extracellular), periplasmatic
   2-Demethylmenaquinol 8 [cytosol] + H+ [periplasm] + Trimethylamine N-oxide [periplasm] ⇌ 2-Demethylmenaquinone 8 [cytosol] + H2O [periplasm] + trimethylamine [periplasm]

30. Hydrogenase (Demethylmenaquinone-8: 2 protons), EC 1.12.99.6
   2-Demethylmenaquinone 8 + Hydrogen → 2-Demethylmenaquinol 8  (cytosol)
   Genes: (A15E_RS05040 or A15E_RS15930) and (A15E_RS15925 or A15E_RS05055)

31. Dimethyl sulfoxide reductase (Demethylmenaquinol 8), EC 1.8.5.3
   2-Demethylmenaquinol 8 + Dimethyl sulfoxide → 2-Demethylmenaquinone 8 + Dimethyl sulfide + H2O  (cytosol)
   Genes: A15E_RS16260 and A15E_RS16265 and A15E_RS16270

32. NADH dehydrogenase (demethylmenaquinone-8 & 0 protons), EC 1.6.5.3
   2-Demethylmenaquinone 8 + H+ + NADH → 2-Demethylmenaquinol 8 + NAD+  (cytosol)
   Genes: WP_001295966.1 or A15E_RS15340

33. Dimethyl sulfoxide reductase (2-demethylmenaquinone), periplasmatic
   2-Demethylmenaquinol 8 [cytosol] + Dimethyl sulfoxide [periplasm] → 2-Demethylmenaquinone 8 [cytosol] + Dimethyl sulfide [periplasm] + H2O [periplasm]

34. Trimethylamine N-oxide reductase (demethylmenaquinol 8), EC 1.6.6.9
   2-Demethylmenaquinol 8 + H+ + Trimethylamine N-oxide → 2-Demethylmenaquinone 8 + H2O + trimethylamine  (cytosol)
   Genes: A15E_RS16270 and A15E_RS16265 and A15E_RS16260

35. NADH dehydrogenase (ubiquinone-8 ), EC 1.6.5.3
   H+ + NADH + Ubiquinone-8 → NAD+ + Ubiquinol-8  (cytosol)
   Genes: A15E_RS15340 or WP_001295966.1

36. NADH dehydrogenase (ubiquinone-8 & 3.5 protons), periplasmatic
   4.5 H+ [cytosol] + NADH [cytosol] + Ubiquinone-8 [cytosol] → 3.5 H+ [periplasm] + NAD+ [cytosol] + Ubiquinol-8 [cytosol]

37. Nitrate reductase (Ubiquinol-8), periplasmatic
   2 H+ [cytosol] + Nitrate [cytosol] + Ubiquinol-8 [cytosol] → H2O [cytosol] + 2 H+ [periplasm] + Nitrite [cytosol] + Ubiquinone-8 [cytosol]

38. Respiratory nitrate reductase, periplasmic (Ubiquinol), periplasmatic
   Nitrate [periplasm] + Ubiquinol-8 [cytosol] → H2O [periplasm] + Nitrite [periplasm] + Ubiquinone-8 [cytosol]

39. sn-glycerol 3-phosphate:quinone oxidoreductase
   Glycerol 3-phosphate + Chinone ⇌ Dihydroxyacetone phosphate + Hydroquinone  (cytosol)
   Genes: WP_000448151.1 or WP_001586430.1